ubiquinol-8 biosynthesis (eukaryotic) in Pseudorhodoferax sp. Leaf274
Subsystem of 1736318.0 (lanl/friendlyNets), a genome-scale metabolic model of Pseudorhodoferax sp. Leaf274. It holds 3 reactions.
The model file names no subsystems; reactions are grouped by the subsystem or pathway that their identifiers have in BiGG, VMH, KEGG or MetaCyc, so a group may be only a fragment of its pathway.

1. RXN-9277, EC 1.14.13.-
   NADPH + O2 + H+ + 3-Octaprenyl-4-hydroxybenzoate → 3,4-dihydroxy-5-all-trans-octaprenylbenzoate + H2O + NADP  (cytosol)

2. 3-octaprenyl-4,5-dihydroxybenzoate methyltransferase, EC 2.1.1.114
   S-Adenosyl-L-methionine + 3,4-dihydroxy-5-all-trans-octaprenylbenzoate → S-Adenosyl-homocysteine + H+ + 3-(3,7,11,15,19,23-octamethyltetracosa-2,6,10,14,18,22-hexaenyl) -4-hydroxy-5-methoxy-benzoic acid  (cytosol)

3. RXN-9283, EC 4.1.1.-
   3-(3,7,11,15,19,23-octamethyltetracosa-2,6,10,14,18,22-hexaenyl) -4-hydroxy-5-methoxy-benzoic acid + H+ → CO2 + 2-Octaprenyl-6-methoxyphenol  (cytosol)